Pathway: Carotenoid biosynthesis - Cellulomonas sp. JZ18
KEGG pathway cej00906
Organism: Cellulomonas sp. JZ18 (Prokaryotes > Bacteria > Actinomycetota > Cellulomonas)
Derived from the reference map by orthology, which does not show that the pathway is active here.
Only part of this genome's gene assignments is listed here.
Class: Metabolism > Metabolism of terpenoids and polyketides

[Reactions]
  Geranylgeranyl diphosphate => Prephytoene diphosphate. 2 Geranylgeranyl diphosphate <=> Diphosphate + Prephytoene diphosphate (R02065, EC 2.5.1.32). Catalysed by 15-cis-phytoene synthase: GC089_03325.
  Prephytoene diphosphate => 15-cis-Phytoene. Prephytoene diphosphate <=> Diphosphate + 15-cis-Phytoene (R04218, EC 2.5.1.32). Catalysed by 15-cis-phytoene synthase: GC089_03325.
  Prephytoene diphosphate => 15-cis-Phytoene. Prephytoene diphosphate <=> all-trans-Phytoene + Diphosphate (R07270, EC 2.5.1.32). Catalysed by 15-cis-phytoene synthase: GC089_03325.
